A KEGG organism pathway
Organism: Mycobacterium shinjukuense (Prokaryotes > Bacteria > Actinomycetota > Mycobacterium)
Derived from the reference map by orthology, which does not show that the pathway is active here.

## Reaction sequence 1
Step 1: Pyruvate => (S)-2-Acetolactate. (S)-2-Acetolactate + CO2 <=> 2 Pyruvate (R00226, EC 2.2.1.6). Catalysed by acetolactate synthase I/II/III large subunit: ilvB (MSHI_06780), MSHI_17010, ilvX (MSHI_39310); acetolactate synthase I/III small subunit: ilvH (MSHI_06790).
Step 2: (S)-2-Acetolactate <=> 3-Hydroxy-3-methyl-2-oxobutanoic acid (R05071, EC 1.1.1.86). Catalysed by ketol-acid reductoisomerase: ilvC (MSHI_06800).
Step 3: 3-Hydroxy-3-methyl-2-oxobutanoic acid => (R)-2,3-Dihydroxy-3-methylbutanoate. (R)-2,3-Dihydroxy-3-methylbutanoate + NADP+ <=> 3-Hydroxy-3-methyl-2-oxobutanoic acid + NADPH + H+ (R04440, EC 1.1.1.86). Catalysed by ketol-acid reductoisomerase: ilvC.
Alternative to steps 2-3: (S)-2-Acetolactate => (R)-2,3-Dihydroxy-3-methylbutanoate. (R)-2,3-Dihydroxy-3-methylbutanoate + NADP+ <=> (S)-2-Acetolactate + NADPH + H+ (R04439, EC 1.1.1.86). Catalysed by ketol-acid reductoisomerase: ilvC.
Step 4: (R)-2,3-Dihydroxy-3-methylbutanoate => 3-Methyl-2-oxobutanoic acid. (R)-2,3-Dihydroxy-3-methylbutanoate <=> 3-Methyl-2-oxobutanoic acid + H2O (R04441, EC 4.2.1.9). Catalysed by dihydroxy-acid dehydratase: ilvD (MSHI_32850).
Step 5: 3-Methyl-2-oxobutanoic acid <=> L-Valine. L-Valine + 2-Oxoglutarate <=> 3-Methyl-2-oxobutanoic acid + L-Glutamate (R01214, EC 2.6.1.42). Catalysed by branched-chain amino acid aminotransferase: ilvE (MSHI_10610).
Step 6: New starting compound: 2-Oxobutanoate => (S)-2-Aceto-2-hydroxybutanoate. Pyruvate + 2-Oxobutanoate <=> (S)-2-Aceto-2-hydroxybutanoate + CO2 (R08648, EC 2.2.1.6). Catalysed by acetolactate synthase I/II/III large subunit: ilvB, MSHI_17010, ilvX; acetolactate synthase I/III small subunit: ilvH.
Step 7: (S)-2-Aceto-2-hydroxybutanoate <=> (R)-3-Hydroxy-3-methyl-2-oxopentanoate (R05069, EC 1.1.1.86). Catalysed by ketol-acid reductoisomerase: ilvC.
Step 8: (R)-3-Hydroxy-3-methyl-2-oxopentanoate => (R)-2,3-Dihydroxy-3-methylpentanoate. (R)-2,3-Dihydroxy-3-methylpentanoate + NADP+ <=> (R)-3-Hydroxy-3-methyl-2-oxopentanoate + NADPH + H+ (R05068, EC 1.1.1.86). Catalysed by ketol-acid reductoisomerase: ilvC.
Step 9: (R)-2,3-Dihydroxy-3-methylpentanoate => (S)-3-Methyl-2-oxopentanoic acid. (R)-2,3-Dihydroxy-3-methylpentanoate <=> (S)-3-Methyl-2-oxopentanoic acid + H2O (R05070, EC 4.2.1.9). Catalysed by dihydroxy-acid dehydratase: ilvD.
Step 10: (S)-3-Methyl-2-oxopentanoic acid <=> L-Isoleucine. L-Isoleucine + 2-Oxoglutarate <=> (S)-3-Methyl-2-oxopentanoic acid + L-Glutamate (R02199, EC 2.6.1.42). Catalysed by branched-chain amino acid aminotransferase: ilvE.

## Reaction sequence 2
Step 1: Oxaloacetate + Acetyl-CoA => Citrate. Citrate + CoA <=> Acetyl-CoA + H2O + Oxaloacetate (R00351, EC 2.3.3.1, 2.3.3.5). Catalysed by citrate synthase: citA (MSHI_00530), gltA2 (MSHI_00580); 2-methylcitrate synthase: prpc (MSHI_03410).
Step 2: Citrate => Isocitrate. Citrate <=> cis-Aconitate + H2O (R01325, EC 4.2.1.3). Catalysed by aconitate hydratase A / 2-methylisocitrate dehydratase: acn (MSHI_17340). Then: Isocitrate <=> cis-Aconitate + H2O (R01900, EC 4.2.1.3). Catalysed by aconitate hydratase A / 2-methylisocitrate dehydratase: acn. Alternatively: Citrate <=> Isocitrate (R01324, EC 4.2.1.3). Catalysed by aconitate hydratase A / 2-methylisocitrate dehydratase: acn.
Step 3: Isocitrate => 2-Oxoglutarate. Isocitrate + NADP+ <=> Oxalosuccinate + NADPH + H+ (R01899, EC 1.1.1.42). Catalysed by isocitrate dehydrogenase: icd2 (MSHI_35980). Then: Oxalosuccinate <=> 2-Oxoglutarate + CO2 (R00268, EC 1.1.1.42). Catalysed by isocitrate dehydrogenase: icd2. Alternatively: Isocitrate + NADP+ <=> 2-Oxoglutarate + CO2 + NADPH + H+ (R00267, EC 1.1.1.42). Catalysed by isocitrate dehydrogenase: icd2.

## Reaction sequence 3
Step 1: L-Glutamate => N-Acetyl-L-glutamate. Acetyl-CoA + L-Glutamate <=> CoA + N-Acetyl-L-glutamate (R00259, EC 2.3.1.1). Catalysed by amino-acid N-acetyltransferase: argA (MSHI_20990); glutamate N-acetyltransferase / amino-acid N-acetyltransferase: argJ (MSHI_15530).
Step 2: N-Acetyl-L-glutamate => N-Acetyl-L-glutamate 5-phosphate. ATP + N-Acetyl-L-glutamate <=> ADP + N-Acetyl-L-glutamate 5-phosphate (R02649, EC 2.7.2.8). Catalysed by acetylglutamate kinase: argB (MSHI_15520).
Step 3: N-Acetyl-L-glutamate 5-phosphate => N-Acetyl-L-glutamate 5-semialdehyde. N-Acetyl-L-glutamate 5-semialdehyde + Orthophosphate + NADP+ <=> N-Acetyl-L-glutamate 5-phosphate + NADPH + H+ (R03443, EC 1.2.1.38). Catalysed by N-acetyl-gamma-glutamyl-phosphate reductase: argC (MSHI_15540).
Step 4: N-Acetyl-L-glutamate 5-semialdehyde => N-Acetylornithine. N-Acetylornithine + 2-Oxoglutarate <=> N-Acetyl-L-glutamate 5-semialdehyde + L-Glutamate (R02283, EC 2.6.1.11). Catalysed by acetylornithine/N-succinyldiaminopimelate aminotransferase: argD (MSHI_15510).
Step 5: N-Acetylornithine => L-Ornithine. N-Acetylornithine + L-Glutamate <=> L-Ornithine + N-Acetyl-L-glutamate (R02282, EC 2.3.1.35). Catalysed by glutamate N-acetyltransferase / amino-acid N-acetyltransferase: argJ.

## Reaction sequence 4
Step 1: 3-Methyl-2-oxobutanoic acid + Acetyl-CoA => alpha-Isopropylmalate. alpha-Isopropylmalate + CoA <=> Acetyl-CoA + 3-Methyl-2-oxobutanoic acid + H2O (R01213, EC 2.3.3.13). Catalysed by 2-isopropylmalate synthase: leuA (MSHI_36960).
Step 2: alpha-Isopropylmalate => (2R,3S)-3-Isopropylmalate. alpha-Isopropylmalate <=> 2-Isopropylmaleate + H2O (R03968, EC 4.2.1.33). Catalysed by 3-isopropylmalate/(R)-2-methylmalate dehydratase large subunit: leuC (MSHI_06900); 3-isopropylmalate/(R)-2-methylmalate dehydratase small subunit: leuD (MSHI_06910). Then: (2R,3S)-3-Isopropylmalate <=> 2-Isopropylmaleate + H2O (R04001, EC 4.2.1.33). Catalysed by 3-isopropylmalate/(R)-2-methylmalate dehydratase large subunit: leuC; 3-isopropylmalate/(R)-2-methylmalate dehydratase small subunit: leuD.
Step 3: (2R,3S)-3-Isopropylmalate => 4-Methyl-2-oxopentanoate. (2R,3S)-3-Isopropylmalate + NAD+ <=> (2S)-2-Isopropyl-3-oxosuccinate + NADH + H+ (R04426, EC 1.1.1.85). Catalysed by 3-isopropylmalate dehydrogenase: leuB (MSHI_06840). Then: 4-Methyl-2-oxopentanoate + CO2 <=> (2S)-2-Isopropyl-3-oxosuccinate (R01652). Non-enzymatic.

## Reaction sequence 5 (genes listed for only part of it)
Step 1: Pyruvate => (R)-2-Methylmalate. Reaction R07399. No gene is listed for this step.
Step 2: (R)-2-Methylmalate => 2-Methylmaleate. (R)-2-Methylmalate <=> 2-Methylmaleate + H2O (R03896, EC 4.2.1.35). Catalysed by 3-isopropylmalate/(R)-2-methylmalate dehydratase large subunit: leuC; 3-isopropylmalate/(R)-2-methylmalate dehydratase small subunit: leuD.
Step 3: 2-Methylmaleate => D-erythro-3-Methylmalate. 2-Methylmaleate + H2O <=> D-erythro-3-Methylmalate (R03898, EC 4.2.1.35). Catalysed by 3-isopropylmalate/(R)-2-methylmalate dehydratase large subunit: leuC; 3-isopropylmalate/(R)-2-methylmalate dehydratase small subunit: leuD.
Step 4: D-erythro-3-Methylmalate => 2-Oxobutanoate. 2-Oxobutanoate + CO2 + NADH + H+ <=> D-erythro-3-Methylmalate + NAD+ (R00994, EC 1.1.1.85). Catalysed by 3-isopropylmalate dehydrogenase: leuB.

## Further reactions
L-Aspartate => 4-Phospho-L-aspartate. ATP + L-Aspartate <=> ADP + 4-Phospho-L-aspartate (R00480, EC 2.7.2.4). Catalysed by aspartate kinase: ask (MSHI_36990).
4-Phospho-L-aspartate => L-Aspartate 4-semialdehyde. L-Aspartate 4-semialdehyde + Orthophosphate + NADP+ <=> 4-Phospho-L-aspartate + NADPH + H+ (R02291, EC 1.2.1.11). Catalysed by aspartate-semialdehyde dehydrogenase: asd (MSHI_37000).
2-Oxoglutarate <=> L-Glutamate. L-Alanine + 2-Oxoglutarate <=> Pyruvate + L-Glutamate (R00258, EC 2.6.1.2). Catalysed by alanine-synthesizing transaminase: aspC (MSHI_31420).
2-Oxoglutarate => Succinyl-CoA. 2 Reduced ferredoxin + Succinyl-CoA + CO2 + 2 H+ <=> 2 Oxidized ferredoxin + 2-Oxoglutarate + CoA (R01197, EC 1.2.7.11, 1.2.7.3). Catalysed by 2-oxoglutarate/2-oxoacid ferredoxin oxidoreductase subunit alpha: korA (MSHI_07600); 2-oxoglutarate/2-oxoacid ferredoxin oxidoreductase subunit beta: korB (MSHI_07610).
2-Oxoglutarate => Succinyl-CoA. 2-Oxoglutarate + CoA + NAD+ <=> Succinyl-CoA + CO2 + NADH + H+ (R08549, EC 1.2.1.105). Catalysed by dihydrolipoyl dehydrogenase: lpdC (MSHI_29750); multifunctional 2-oxoglutarate metabolism enzyme: kgd (MSHI_04480).
2-Oxoadipate => Glutaryl-CoA. 2-Oxoadipate + CoA + NAD+ <=> Glutaryl-CoA + CO2 + NADH + H+ (R01933, EC 1.2.1.-). Catalysed by dihydrolipoyl dehydrogenase: lpdC.
Pyruvate => Acetyl-CoA. Pyruvate + CoA + NAD+ <=> Acetyl-CoA + CO2 + NADH + H+ (R00209, EC 1.2.1.104). Catalysed by pyruvate dehydrogenase E1 component subunit alpha: pdhA_1 (MSHI_09690); pyruvate dehydrogenase E1 component subunit beta: MSHI_09680; pyruvate dehydrogenase E1 component: aceE (MSHI_10210); dihydrolipoyl dehydrogenase: lpdC; pyruvate dehydrogenase E2 component (dihydrolipoyllysine-residue acetyltransferase): MSHI_09670, dlaT (MSHI_10550).
Pyruvate => Acetyl-CoA. 2 Reduced ferredoxin + Acetyl-CoA + CO2 + 2 H+ <=> 2 Oxidized ferredoxin + Pyruvate + CoA (R01196, EC 1.2.7.11). Catalysed by 2-oxoglutarate/2-oxoacid ferredoxin oxidoreductase subunit alpha: korA; 2-oxoglutarate/2-oxoacid ferredoxin oxidoreductase subunit beta: korB.
3-Methyl-2-oxobutanoic acid => 2-Methylpropanoyl-CoA. 3-Methyl-2-oxobutanoic acid + CoA + NAD+ <=> 2-Methylpropanoyl-CoA + CO2 + NADH + H+ (R01210, EC 1.2.1.25). Catalysed by 2-oxoisovalerate dehydrogenase E1 component subunit alpha: pdhA_2 (MSHI_22920); 2-oxoisovalerate dehydrogenase E1 component subunit beta: bkdB (MSHI_22910); dihydrolipoyl dehydrogenase: lpdC; 2-oxoisovalerate dehydrogenase E2 component (dihydrolipoyl transacylase): bkdC (MSHI_22900).
2-Oxobutanoate <=> (S)-2-Aminobutanoate. (S)-2-Aminobutanoate + 2-Oxoglutarate <=> 2-Oxobutanoate + L-Glutamate (R10991, EC 2.6.1.42). Catalysed by branched-chain amino acid aminotransferase: ilvE.
(S)-3-Methyl-2-oxopentanoic acid => (S)-2-Methylbutanoyl-CoA. (S)-3-Methyl-2-oxopentanoic acid + CoA + NAD+ <=> (S)-2-Methylbutanoyl-CoA + CO2 + NADH + H+ (R03171, EC 1.2.1.25). Catalysed by 2-oxoisovalerate dehydrogenase E1 component subunit alpha: pdhA_2; 2-oxoisovalerate dehydrogenase E1 component subunit beta: bkdB; dihydrolipoyl dehydrogenase: lpdC; 2-oxoisovalerate dehydrogenase E2 component (dihydrolipoyl transacylase): bkdC.
alpha-Isopropylmalate => (2R,3S)-3-Isopropylmalate. (2R,3S)-3-Isopropylmalate <=> alpha-Isopropylmalate (R10170, EC 4.2.1.33). Catalysed by 3-isopropylmalate/(R)-2-methylmalate dehydratase large subunit: leuC; 3-isopropylmalate/(R)-2-methylmalate dehydratase small subunit: leuD.
(2R,3S)-3-Isopropylmalate => 4-Methyl-2-oxopentanoate. (2R,3S)-3-Isopropylmalate + NAD+ <=> 4-Methyl-2-oxopentanoate + CO2 + NADH + H+ (R10052, EC 1.1.1.85). Catalysed by 3-isopropylmalate dehydrogenase: leuB.
4-Methyl-2-oxopentanoate <=> L-Leucine. L-Leucine + 2-Oxoglutarate <=> 4-Methyl-2-oxopentanoate + L-Glutamate (R01090, EC 2.6.1.42). Catalysed by branched-chain amino acid aminotransferase: ilvE.
4-Methyl-2-oxopentanoate => 3-Methylbutanoyl-CoA. 4-Methyl-2-oxopentanoate + CoA + NAD+ <=> 3-Methylbutanoyl-CoA + CO2 + NADH + H+ (R01651, EC 1.2.1.25). Catalysed by 2-oxoisovalerate dehydrogenase E1 component subunit alpha: pdhA_2; 2-oxoisovalerate dehydrogenase E1 component subunit beta: bkdB; dihydrolipoyl dehydrogenase: lpdC; 2-oxoisovalerate dehydrogenase E2 component (dihydrolipoyl transacylase): bkdC.
2-(2'-Methylthio)ethylmalic acid <=> 3-(2'-Methylthio)ethylmalic acid (R08620, EC 4.2.1.170). Catalysed by 3-isopropylmalate/(R)-2-methylmalate dehydratase large subunit: leuC.
Links 2-Oxo-5-methylthiopentanoic acid and Homomethionine. 2-Oxo-5-methylthiopentanoic acid + L-Amino acid <=> Homomethionine + 2-Oxo acid (R08622, EC 2.6.1.-). Catalysed by branched-chain amino acid aminotransferase: ilvE.
2-(3'-Methylthio)propylmalic acid <=> 3-(3'-Methylthio)propylmalic acid (R08624, EC 4.2.1.170). Catalysed by 3-isopropylmalate/(R)-2-methylmalate dehydratase large subunit: leuC.
Links 2-Oxo-6-methylthiohexanoic acid and Dihomomethionine. 2-Oxo-6-methylthiohexanoic acid + L-Amino acid <=> Dihomomethionine + 2-Oxo acid (R08626, EC 2.6.1.-). Catalysed by branched-chain amino acid aminotransferase: ilvE.
2-(4'-Methylthio)butylmalic acid <=> 3-(4'-Methylthio)butylmalic acid (R08628, EC 4.2.1.170). Catalysed by 3-isopropylmalate/(R)-2-methylmalate dehydratase large subunit: leuC.
2-(5'-Methylthio)pentylmalic acid <=> 3-(5'-Methylthio)pentylmalic acid (R08634, EC 4.2.1.170). Catalysed by 3-isopropylmalate/(R)-2-methylmalate dehydratase large subunit: leuC.
2-(6'-Methylthio)hexylmalic acid <=> 3-(6'-Methylthio)hexylmalic acid (R08641, EC 4.2.1.170). Catalysed by 3-isopropylmalate/(R)-2-methylmalate dehydratase large subunit: leuC.
2-(7'-Methylthio)heptylmalic acid <=> 3-(7'-Methylthio)heptylmalic acid (R08645, EC 4.2.1.170). Catalysed by 3-isopropylmalate/(R)-2-methylmalate dehydratase large subunit: leuC.

Name of this pathway: 2-Oxocarboxylic acid metabolism - Mycobacterium shinjukuense
KEGG pathway mshj01210
Class: Pathway map

2-Oxocarboxylic acids, also called 2-oxo acids and alpha-keto acids, are the most elementary set of metabolites that includes pyruvate (2-oxopropanoate), 2-oxobutanoate, oxaloacetate (2-oxosuccinate) and 2-oxoglutarate. This diagram illustrates the architecture of chain extension and modification reaction modules for 2-oxocarboxylic acids. The chain extension module RM001 is a tricarboxylic pathway where acetyl-CoA derived carbon is used to extend the chain length by one. The chain modification modules RM002 (including RM032) and RM033, together with a reductive amination step (RC00006 or RC00036), generate basic and branched-chain amino acids, respectively. The modification module RM030 is used in the biosynthesis of glucosinolates, a class of plant secondary metabolites, for conversion to oxime followed by addition of thio-glucose moiety. Furthermore, the chain extension from 2-oxoadipate to 2-oxosuberate is followed by coenzyme B biosynthesis in methonogenic archaea.

## Modules complete in this genome
Valine/isoleucine biosynthesis, pyruvate => valine / 2-oxobutanoate => isoleucine (M00019)
Ornithine biosynthesis, glutamate => ornithine (M00028)
Citrate cycle, first carbon oxidation, oxaloacetate => 2-oxoglutarate (M00010)
Citrate cycle, second carbon oxidation, 2-oxoglutarate => oxaloacetate (M00011)
Leucine biosynthesis, 2-oxoisovalerate => 2-oxoisocaproate (M00432)
Pyruvate oxidation, pyruvate => acetyl-CoA (M00307)

## Related pathways
Citrate cycle (TCA cycle); Arginine biosynthesis; Alanine, aspartate and glutamate metabolism; Glycine, serine and threonine metabolism; Cysteine and methionine metabolism; Valine, leucine and isoleucine biosynthesis; Lysine biosynthesis; Lysine degradation; Pyruvate metabolism; Propanoate metabolism; Methane metabolism
